A KEGG organism pathway
Organism: Sulfurospirillum diekertiae JPD-1 (Prokaryotes > Bacteria > Campylobacterota > Sulfurospirillum)
The steps and any description are KEGG's general ones. This genome's genes are matched to them by orthology.

Reactions
- L-Tyrosine => L-Tyrosyl-tRNA(Tyr). ATP + L-Tyrosine + tRNA(Tyr) <=> AMP + Diphosphate + L-Tyrosyl-tRNA(Tyr) (R02918, EC 6.1.1.1). Catalysed by tyrosyl-tRNA synthetase: SJPD1_0799.
- L-Alanine => L-Alanyl-tRNA. ATP + L-Alanine + tRNA(Ala) <=> AMP + Diphosphate + L-Alanyl-tRNA (R03038, EC 6.1.1.7). Catalysed by alanyl-tRNA synthetase: SJPD1_2056.
- L-Arginine => L-Arginyl-tRNA(Arg). ATP + L-Arginine + tRNA(Arg) <=> AMP + Diphosphate + L-Arginyl-tRNA(Arg) (R03646, EC 6.1.1.19). Catalysed by arginyl-tRNA synthetase: SJPD1_0525.
- L-Asparaginyl-tRNA(Asn) => L-Aspartyl-tRNA(Asn). L-Asparaginyl-tRNA(Asn) + L-Glutamate + Orthophosphate + ADP <=> L-Aspartyl-tRNA(Asn) + L-Glutamine + ATP + H2O (R04212, EC 6.3.5.6). Catalysed by aspartyl-tRNA(Asn)/glutamyl-tRNA(Gln) amidotransferase subunit A: SJPD1_0592; aspartyl-tRNA(Asn)/glutamyl-tRNA(Gln) amidotransferase subunit B: SJPD1_1381; aspartyl-tRNA(Asn)/glutamyl-tRNA(Gln) amidotransferase subunit C: SJPD1_0697.
- L-Cysteine => L-Cysteinyl-tRNA(Cys). ATP + L-Cysteine + tRNA(Cys) <=> AMP + Diphosphate + L-Cysteinyl-tRNA(Cys) (R03650, EC 6.1.1.16). Catalysed by cysteinyl-tRNA synthetase: SJPD1_1451.
- L-Glutamine => Glutaminyl-tRNA. ATP + L-Glutamine + tRNA(Gln) <=> AMP + Diphosphate + Glutaminyl-tRNA (R03652, EC 6.1.1.18). Catalysed by glutaminyl-tRNA synthetase: SJPD1_0833.
- Glutaminyl-tRNA => L-Glutamyl-tRNA(Gln). Glutaminyl-tRNA + L-Glutamate + Orthophosphate + ADP <=> L-Glutamyl-tRNA(Gln) + L-Glutamine + ATP + H2O (R03905, EC 6.3.5.7). Catalysed by aspartyl-tRNA(Asn)/glutamyl-tRNA(Gln) amidotransferase subunit A: SJPD1_0592; aspartyl-tRNA(Asn)/glutamyl-tRNA(Gln) amidotransferase subunit B: SJPD1_1381; aspartyl-tRNA(Asn)/glutamyl-tRNA(Gln) amidotransferase subunit C: SJPD1_0697.
- Glycine => Glycyl-tRNA(Gly). ATP + Glycine + tRNA(Gly) <=> AMP + Diphosphate + Glycyl-tRNA(Gly) (R03654, EC 6.1.1.14). Catalysed by glycyl-tRNA synthetase alpha chain: SJPD1_2043; glycyl-tRNA synthetase beta chain: SJPD1_1878.
- L-Histidine => L-Histidyl-tRNA(His). ATP + L-Histidine + tRNA(His) <=> AMP + Diphosphate + L-Histidyl-tRNA(His) (R03655, EC 6.1.1.21). Catalysed by histidyl-tRNA synthetase: SJPD1_1626, SJPD1_2400.
- L-Isoleucine => L-Isoleucyl-tRNA(Ile). ATP + L-Isoleucine + tRNA(Ile) <=> AMP + Diphosphate + L-Isoleucyl-tRNA(Ile) (R03656, EC 6.1.1.5). Catalysed by isoleucyl-tRNA synthetase: SJPD1_0590.
- L-Leucine => L-Leucyl-tRNA. ATP + L-Leucine + tRNA(Leu) <=> AMP + Diphosphate + L-Leucyl-tRNA (R03657, EC 6.1.1.4). Catalysed by leucyl-tRNA synthetase: SJPD1_2005.
- L-Lysine => L-Lysyl-tRNA. ATP + L-Lysine + tRNA(Lys) <=> AMP + Diphosphate + L-Lysyl-tRNA (R03658, EC 6.1.1.6). Catalysed by lysyl-tRNA synthetase, class II: SJPD1_0692.
- L-Methionine => L-Methionyl-tRNA. ATP + L-Methionine + tRNA(Met) <=> AMP + Diphosphate + L-Methionyl-tRNA (R03659, EC 6.1.1.10). Catalysed by methionyl-tRNA synthetase: SJPD1_0825.
- L-Methionyl-tRNA + 10-Formyltetrahydrofolate <=> Tetrahydrofolate + N-Formylmethionyl-tRNA (R03940, EC 2.1.2.9). Catalysed by methionyl-tRNA formyltransferase: SJPD1_0616.
- L-Phenylalanine => L-Phenylalanyl-tRNA(Phe). ATP + L-Phenylalanine + tRNA(Phe) <=> AMP + Diphosphate + L-Phenylalanyl-tRNA(Phe) (R03660, EC 6.1.1.20). Catalysed by phenylalanyl-tRNA synthetase alpha chain: SJPD1_0726; phenylalanyl-tRNA synthetase beta chain: SJPD1_0727.
- L-Proline => L-Prolyl-tRNA(Pro). ATP + L-Proline + tRNA(Pro) <=> AMP + Diphosphate + L-Prolyl-tRNA(Pro) (R03661, EC 6.1.1.15). Catalysed by prolyl-tRNA synthetase: SJPD1_1686.
- L-Serine => L-Seryl-tRNA(Ser). ATP + L-Serine + tRNA(Ser) <=> AMP + Diphosphate + L-Seryl-tRNA(Ser) (R03662, EC 6.1.1.11). Catalysed by seryl-tRNA synthetase: SJPD1_2213.
- L-Threonine => L-Threonyl-tRNA(Thr). ATP + L-Threonine + tRNA(Thr) <=> AMP + Diphosphate + L-Threonyl-tRNA(Thr) (R03663, EC 6.1.1.3). Catalysed by threonyl-tRNA synthetase: SJPD1_0113.
- L-Tryptophan => L-Tryptophanyl-tRNA(Trp). ATP + L-Tryptophan + tRNA(Trp) <=> AMP + Diphosphate + L-Tryptophanyl-tRNA(Trp) (R03664, EC 6.1.1.2). Catalysed by tryptophanyl-tRNA synthetase: SJPD1_2212.
- L-Valine => L-Valyl-tRNA(Val). ATP + L-Valine + tRNA(Val) <=> AMP + Diphosphate + L-Valyl-tRNA(Val) (R03665, EC 6.1.1.9). Catalysed by valyl-tRNA synthetase: SJPD1_1695.
- L-Aspartate => L-Aspartyl-tRNA(Asp). tRNA(Asp) + L-Aspartate + ATP <=> L-Aspartyl-tRNA(Asp) + Diphosphate + AMP (R05577, EC 6.1.1.12). Catalysed by aspartyl-tRNA synthetase: SJPD1_0804.
- L-Glutamate => L-Glutamyl-tRNA(Glu). tRNA(Glu) + L-Glutamate + ATP <=> L-Glutamyl-tRNA(Glu) + Diphosphate + AMP (R05578, EC 6.1.1.17). Catalysed by glutamyl-tRNA synthetase: SJPD1_2780, SJPD1_0832.
- L-Serine => L-Seryl-tRNA(Sec). ATP + L-Serine + tRNA(Sec) <=> AMP + Diphosphate + L-Seryl-tRNA(Sec) (R08218, EC 6.1.1.11). Catalysed by seryl-tRNA synthetase: SJPD1_2213.
- L-Seryl-tRNA(Sec) => L-Selenocysteinyl-tRNA(Sec). L-Seryl-tRNA(Sec) + Selenophosphoric acid <=> L-Selenocysteinyl-tRNA(Sec) + Orthophosphate (R08219, EC 2.9.1.1). Catalysed by L-seryl-tRNA(Ser) seleniumtransferase: SJPD1_2592.

Other genes on the map
- SJPD1_2857: tRNA-Ala [K14218]
- SJPD1_2078: tRNA-Ala [K14218]
- SJPD1_2466: tRNA-Ala [K14218]
- SJPD1_2852: tRNA-Ala [K14218]
- SJPD1_0445: tRNA-Arg [K14219]
- SJPD1_2072: tRNA-Arg [K14219]
- SJPD1_2679: tRNA-Arg [K14219]
- SJPD1_2680: tRNA-Arg [K14219]
- SJPD1_0373: tRNA-Asn [K14220]
- SJPD1_0585: tRNA-Asp [K14221]
- SJPD1_0071: tRNA-Cys [K14222]
- SJPD1_1197: tRNA-Gln [K14223]
- SJPD1_1667: tRNA-Gln [K14223]
- SJPD1_0583: tRNA-Glu [K14224]
- SJPD1_0587: tRNA-Glu [K14224]
- SJPD1_0073: tRNA-Gly [K14225]
- SJPD1_0430: tRNA-Gly [K14225]
- SJPD1_1631: tRNA-Gly [K14225]
- SJPD1_1429: tRNA-Gly [K14225]
- SJPD1_2678: tRNA-His [K14226]
- SJPD1_2858: tRNA-Ile [K14227]
- SJPD1_2079: tRNA-Ile [K14227]
- SJPD1_2853: tRNA-Ile [K14227]
- SJPD1_0072: tRNA-Leu [K14228]
- SJPD1_0719: tRNA-Leu [K14228]
- SJPD1_1567: tRNA-Leu [K14228]
- SJPD1_2681: tRNA-Leu [K14228]
- SJPD1_2129: tRNA-Lys [K14229]
- SJPD1_0588: tRNA-Lys [K14229]
- SJPD1_0584: tRNA-Lys [K14229]
- SJPD1_0933: tRNA-Met [K14230]
- SJPD1_0787: tRNA-Met [K14230]
- SJPD1_1198: tRNA-Met [K14230]
- SJPD1_2284: tRNA-Phe [K14231]
- SJPD1_2677: tRNA-Pro [K14232]
- SJPD1_1577: tRNA-Pro [K14232]
- SJPD1_0070: tRNA-Ser [K14233]
- SJPD1_2200: tRNA-Ser [K14233]
- SJPD1_0018: tRNA-Ser [K14233]
- SJPD1_0431: tRNA-Thr [K14234]
- SJPD1_2766: tRNA-Thr [K14234]
- SJPD1_2880: tRNA-Thr [K14234]
- SJPD1_0428: tRNA-Thr [K14234]
- SJPD1_0434: tRNA-Trp [K14235]
- SJPD1_0429: tRNA-Tyr [K14236]
- SJPD1_0586: tRNA-Val [K14237]
- SJPD1_0112: tRNA-Val [K14237]
- SJPD1_2531: tRNA-Sec [K14238]

This pathway is Aminoacyl-tRNA biosynthesis - Sulfurospirillum diekertiae JPD-1.
KEGG pathway sulj00970
Class: Genetic Information Processing > Translation
